Path2Models BMID000000141108: Terpenoid backbone biosynthesis
Organism: Aspergillus oryzae (strain ATCC 42149 / RIB 40)
18 reactions and 19 genes.
The model assigns no subsystems; reactions are grouped by the KEGG pathway of their KEGG reaction, so a group may be only a fragment of its pathway. Arrows are two-way because the pipeline did not curate directions.

1. acetyl-CoA:acetoacetyl-CoA C-acetyltransferase (thioester-hydrolysing, carboxymethyl-forming) (MNXR2982_i), EC 2.3.3.10, 4.1.3.5
   H(+) + CoA + (3S)-3-hydroxy-3-methylglutaryl-CoA(5-) <-> acetoacetyl-CoA(4-) + H2O + acetyl-CoA(4-)  (intracellular)
   Genes: AOR_1_1078154

2. Acetyl-CoA:acetyl-CoA C-acetyltransferase (MNXR341_i), EC 2.3.1.16, 2.3.1.9
   CoA + acetoacetyl-CoA(4-) <-> 2 acetyl-CoA(4-)  (intracellular)
   Genes: AOR_1_30034 or AOR_1_664034

3. (R)-Mevalonate:NADP+ oxidoreductase (CoA acylating) (MNXR2981_i), EC 1.1.1.34
   2 H(+) + (3S)-3-hydroxy-3-methylglutaryl-CoA(5-) + 2 NADPH <-> CoA + (R)-mevalonate + 2 NADP(+)  (intracellular)
   Genes: AOR_1_376094

4. ATP:(R)-mevalonate 5-phosphotransferase (MNXR3507_i), EC 2.7.1.36
   H(+) + (R)-5-phosphonatomevalonate(3-) + ADP <-> ATP + (R)-mevalonate  (intracellular)
   Genes: AOR_1_1374144

5. (R)-Mevalonate:NAD+ oxidoreductase (CoA-acetylating) (MNXR14942_i), EC 1.1.1.88
   2 H(+) + 2 NADH(2-) + (3S)-3-hydroxy-3-methylglutaryl-CoA(5-) <-> CoA + (R)-mevalonate + 2 NAD(+)  (intracellular)
   Genes: AOR_1_376094

6. Isopentenyl-diphosphate delta3-delta2-isomerase (MNXR55657_i), EC 5.3.3.2
   Dimethylallyl diphosphate <-> Isopentenyl diphosphate  (intracellular)
   Genes: AOR_1_860144

7. ATP:(R)-5-diphosphomevalonate carboxy-lyase (adding ATP; isopentenyl-diphosphate-forming) (MNXR55296_i), EC 4.1.1.33
   H(+) + CO(2) + ADP + Isopentenyl diphosphate + phosphate <-> ATP + (R)-Mevalonate-5-diphosphate  (intracellular)
   Genes: AOR_1_1514144

8. ATP:(R)-5-phosphomevalonate phosphotransferase (MNXR55839_i), EC 2.7.4.2
   (R)-Mevalonate-5-diphosphate + ADP <-> H(+) + ATP + (R)-5-phosphonatomevalonate(3-)  (intracellular)
   Genes: AOR_1_768024

9. GPPSYN-RXN (MNXR55238_i), EC 2.5.1.1, 2.5.1.10, 2.5.1.29
   Dimethylallyl diphosphate + Isopentenyl diphosphate <-> Geranyl diphosphate + diphosphate(3-)  (intracellular)
   Genes: AOR_1_160184 or AOR_1_618134 or AOR_1_998194

10. Geranyl-diphosphate:isopentenyl-diphosphate geranyltrans-transferase (MNXR55607_i), EC 2.5.1.1, 2.5.1.10, 2.5.1.29
   Geranyl diphosphate + Isopentenyl diphosphate <-> diphosphate(3-) + Farnesyl diphosphate  (intracellular)
   Genes: AOR_1_160184 or AOR_1_618134 or AOR_1_998194

11. trans,trans-Farnesyl-diphosphate:isopentenyl-diphosphate farnesyltranstransferase (MNXR55435_i), EC 2.5.1.29
   Farnesyl diphosphate + Isopentenyl diphosphate <-> diphosphate(3-) + Geranylgeranyl diphosphate  (intracellular)
   Genes: AOR_1_160184 or AOR_1_998194

12. geranylgeranyl-diphosphate:isopentenyl-diphosphate transferase (adding 2 isopentenyl units) (MNXR57405_i), EC 2.5.1.82
   Geranylgeranyl diphosphate + 2 Isopentenyl diphosphate <-> all-trans-Hexaprenyl diphosphate + 2 diphosphate(3-)  (intracellular)
   Genes: AOR_1_148084

13. (2E,6E)-farnesyl-diphosphate:isopentenyl-diphosphate farnesyltranstransferase (adding 3 isopentenyl units) (MNXR57406_i), EC 2.5.1.83
   Farnesyl diphosphate + 3 Isopentenyl diphosphate <-> all-trans-Hexaprenyl diphosphate + 3 diphosphate(3-)  (intracellular)
   Genes: AOR_1_148084

14. (2E,6E)-farnesyl-diphosphate:isopentenyl-diphosphate cistransferase (adding 10-55 isopentenyl units) (MNXR59880_i), EC 2.5.1.87
   Farnesyl diphosphate + Isopentenyl diphosphate <-> diphosphate(3-) + Dehydrodolichol diphosphate  (intracellular)
   Genes: AOR_1_1932154

15. farnesyl-diphosphate:protein-cysteine farnesyltransferase (MNXR61242_i), EC 2.5.1.58
   Farnesyl diphosphate + Protein-cysteine <-> diphosphate(3-) + S-Farnesyl protein  (intracellular)
   Genes: AOR_1_1370144 or AOR_1_2112154

16. CAAX protease (MNXR61243_i), EC 3.4.22.-, 3.4.24.84
   H2O + S-Farnesyl protein <-> a peptide + Protein C-terminal S-farnesyl-L-cysteine  (intracellular)
   Genes: AOR_1_92114 or AOR_1_1420144

17. S-Adenosyl-L-methionine:protein-C-terminal-S-farnesyl-L-cysteine O-methyltransferase (MNXR36048_i), EC 2.1.1.100
   S-adenosyl-L-homocysteine + Protein C-terminal S-farnesyl-L-cysteine methyl ester <-> S-adenosyl-L-methionine + Protein C-terminal S-farnesyl-L-cysteine  (intracellular)
   Genes: AOR_1_1448054

18. S-(2E,6E)-farnesyl-L-cysteine oxidase (MNXR9266_i), EC 1.8.3.5, 1.8.3.6
   H2O + dioxygen + S-(2E,6E)-farnesyl-L-cysteine <-> (2E,6E)-farnesal + hydrogen peroxide + L-cysteine zwitterion  (intracellular)
   Genes: AOR_1_2262174

Genes: AOR_1_30034, AOR_1_664034, AOR_1_1078154, AOR_1_1374144, AOR_1_376094, AOR_1_860144, AOR_1_1514144, AOR_1_768024, AOR_1_160184, AOR_1_618134, AOR_1_998194, AOR_1_1932154, AOR_1_148084, AOR_1_1370144, AOR_1_2112154, AOR_1_92114, AOR_1_1420144, AOR_1_1448054, AOR_1_2262174